One subsystem of Path2Models BMID000000141007, a genome-scale metabolic model of Bradyrhizobium sp. (strain ORS278): 1 reaction and 1 gene.
The model assigns no subsystems; reactions are grouped by the KEGG pathway of their KEGG reaction, so a group may be only a fragment of its pathway. Arrows are two-way because the pipeline did not curate directions.

reaction | equation | compartment | EC | gene rule | PMID
ATP:D-glucose 6-phosphotransferase | H(+) + beta-D-glucose 6-phosphate(2-) + ADP <-> ATP + D-glucopyranose | intracellular | 2.7.1.1, 2.7.1.2 | BRADO1576 | -

Subsystem: Butirosin and neomycin biosynthesis